SRR9222417.asm1 (Gibbons-Lab/2021_microbiome_course_data): Nucleotides
Organism: an organism or community that the file does not name
5 reactions and 2 genes.
The model file names no subsystems; reactions are grouped by the subsystem or pathway that their identifiers have in BiGG, VMH, KEGG or MetaCyc, so a group may be only a fragment of its pathway.

- DAMP + DATP <-> 2 DADP in the cytosol. Adenylate kinase (d form), encoded by k141_91_57.
- ADPglucose + H2O -> AMP + D-Glucose 1-phosphate + 2 H+ in the cytosol. ADPglucose diphosphatase (EC 3.6.1.13, 3.6.1.21, 3.6.1.9), encoded by k141_35_58.
- CMP + CTP <-> 2 CDP in the cytosol. Adenylate kinase, encoded by k141_91_57.
- CTP + DCMP <-> CDP + DCDP in the cytosol. Adenylate kinase, encoded by k141_91_57.
- ATP + H+ + Sulfate -> Adenosine 5'-phosphosulfate + Diphosphate in the cytosol. Sulfate adenylyltransferase (EC 2.7.7.4), no gene assigned.